AGORA2 Klebsiella pneumoniae ATCC BAA 2146: Pyruvate metabolism
Organism: Klebsiella pneumoniae ATCC BAA 2146
38 reactions and 91 genes.
Reactions are grouped by the subsystem they have in other AGORA2 strains.

1. S-(2-Hydroxyacyl)glutathione hydrolase (2HAGH)
   H2O + S-(2-Hydroxyacyl)glutathione <-> 2-Hydroxy carboxylate + Reduced glutathione  (cytoplasm)
   Genes: WP_002916589.1

2. Lactoylglutathione Lyase (LGTHL), EC 4.4.1.5
   Reduced glutathione + methylglyoxal -> (R)-S-lactoylglutathionate(1-)  (cytoplasm)
   Genes: G000_RS16185 or WP_004200207.1 or WP_002907764.1
   Rhea 19072; KEGG R02530; MetaNetX MNXR100355

3. Hydroxyacylglutathione Hydrolase (GLYOX), EC 3.1.2.6
   H2O + (R)-S-lactoylglutathionate(1-) -> Reduced glutathione + H+ + D-lactate  (cytoplasm)
   Genes: WP_004152035.1 or G000_RS25620 or WP_002916589.1
   Rhea 25248; KEGG R01736; MetaNetX MNXR100353

4. D-Lactate dehydrogenase irreversible (D_LACD), EC 1.1.2.4, 1.1.2.5
   2 Ferricytochrome c + D-lactate -> 2 Ferrocytochrome C + 2 H+ + Pyruvate  (cytoplasm)
   Genes: G000_RS25125 or G000_RS13290 or WP_004200481.1
   MetaNetX MNXR68632

5. 2-aceto-2-hydroxybutanoate synthase (ACHBS), EC 2.2.1.6
   2-Oxobutanoate + H+ + Pyruvate -> (S)-2-Aceto-2-hydroxybutanoate + CO2  (cytoplasm)
   Genes: WP_004200174.1 or WP_002915043.1
   MetaNetX MNXR76182

6. acetylenedicarboxylate carboxy-lyase (pyruvate-forming) (ACTLDCCL)
   Acetylenedicarboxylate + H2O + H+ <-> CO2 + Pyruvate  (cytoplasm)
   Genes: WP_002915869.1

7. 4-hydroxy-2-oxohexanoate pyruvate-lyase (propanal-forming) (HOHPL)
   Propanal + Pyruvate <-> 4-Hydroxy-2-oxohexanoate  (cytoplasm)
   Genes: G000_RS15565 or WP_004200233.1

8. D-Lactate Dehydrogenase (LDH_D), EC 1.1.1.28
   D-lactate + NAD+ <-> H+ + NADH + Pyruvate  (cytoplasm)
   Genes: G000_RS25125 or G000_RS13290 or WP_004200481.1 or G000_RS13290 or WP_004200481.1 or G000_RS25125
   Rhea 16372; KEGG R00704; MetaNetX MNXR101037

9. pyruvate formate lyase (PFL), EC 2.3.1.54
   CoA + Pyruvate -> Acetyl-CoA + Formate  (cytoplasm)
   Genes: G000_RS14710 or G000_RS20850 or G000_RS21440 or G000_RS11410 or G000_RS20855 or G000_RS21435
   MetaNetX MNXR4175

10. acetaldehyde dehydrogenase (acetylating) (ACALD), EC 1.2.1.10
   Acetaldehyde + CoA + NAD+ <-> Acetyl-CoA + H+ + NADH  (cytoplasm)
   Genes: G000_RS15145 or G000_RS12205 or WP_004200234.1
   MetaNetX MNXR353

11. Acetyl-CoA:carbon-dioxide ligase (ADP-forming) (ACCOACL), EC 6.4.1.2
   Acetyl-CoA + Carboxybiotin-carboxyl-carrier protein -> Holocarboxylase (biotin covalent bound to Lys residue of apoC) + Malonyl-CoA  (cytoplasm)
   Genes: G000_RS12625 and G000_RS25740
   MetaNetX MNXR48676

12. Pyruvate-flavodoxin oxidoreductase (EC 1.2.7.-) (POR4), EC 1.2.7.1
   Acetyl-CoA + CO2 + Reduced ferredoxin <-> CoA + Oxidized ferredoxin + H+ + Pyruvate  (cytoplasm)
   Genes: G000_RS25140
   MetaNetX MNXR84837

13. pyruvate oxidase (POX), EC 1.2.2.2
   H2O + Pyruvate + Ubiquinone-8 -> Acetate + CO2 + Ubiquinol-8  (cytoplasm)
   Genes: G000_RS20990
   MetaNetX MNXR55841

14. acetate kinase (ACKr), EC 2.7.2.1
   Acetate + ATP <-> Acetyl phosphate + ADP  (cytoplasm)
   Genes: WP_002913195.1 or G000_RS14705 or G000_RS12720 or WP_002915859.1 or G000_RS14705
   MetaNetX MNXR390

15. acylphosphatase (2) (ACYP_2), EC 3.6.1.7
   Acetyl phosphate + H2O -> Acetate + H+ + phosphate  (cytoplasm)
   Genes: G000_RS20540
   MetaNetX MNXR461

16. phosphotransacetylase (PTAr), EC 2.3.1.8
   Acetyl-CoA + phosphate <-> Acetyl phosphate + CoA  (cytoplasm)
   Genes: G000_RS12715 or WP_004200518.1 or WP_002913722.1
   MetaNetX MNXR4502

17. pyruvate decarboxylase (PYRDC), EC 4.1.1.1
   H+ + Pyruvate -> Acetaldehyde + CO2  (cytoplasm)
   Genes: G000_RS12450 or G000_RS12450
   MetaNetX MNXR4550

18. pyruvate oxidase (PYROX), EC 1.2.3.3
   H+ + O2 + phosphate + Pyruvate -> Acetyl phosphate + CO2 + Hydrogen peroxide  (cytoplasm)
   Genes: WP_002896406.1
   MetaNetX MNXR4372

19. Formate-hydrogen lyase (FHL), EC 1.2.1.2, 1.12.1.2
   Formate + H+ -> CO2 + Hydrogen  (cytoplasm)
   MetaNetX MNXR68996

20. D-lactate dehydrogenase (LDH_D2), EC 1.1.2.4
   D-lactate + Ubiquinone-8 -> Pyruvate + Ubiquinol-8  (cytoplasm)
   Genes: G000_RS25125 or G000_RS13290 or WP_004200481.1
   MetaNetX MNXR69308

21. L-Citramalyl-CoA hydro-lyase (3SCITMCOAHL)
   (3S)-citramalyl-CoA(5-) <-> H2O + itaconyl-CoA(5-)  (cytoplasm)
   Genes: G000_RS05075

22. aldehyde dehydrogenase (aminoacetaldehyde, nad[c]) (AACGLYDH), EC 1.2.1.3
   Aminoacetaldehyde + H2O + NAD+ <-> Glycine + 2 H+ + NADH  (cytoplasm)
   Genes: WP_014342931.1 or WP_002901243.1 or WP_002915818.1 or G000_RS09085 or WP_004150814.1 or WP_004152003.1 or WP_004151568.1 or WP_004151779.1 or G000_RS10870 or WP_004151035.1 or G000_RS23085
   MetaNetX MNXR27865

23. acetoin dehydrogenase (ACTD), EC 1.1.1.5
   (R)-Acetoin + NAD+ -> Diacetyl + H+ + NADH  (cytoplasm)
   Genes: G000_RS15845
   MetaNetX MNXR15024

24. (R)-Acetoin racemase (ACTNR)
   (R)-Acetoin <-> (S)-Acetoin  (cytoplasm)
   Genes: G000_RS06780 or G000_RS17440 or G000_RS17650 or WP_002920259.1

25. 2-Oxogluterate synthase (AKGS), EC 1.2.4.2, 1.8.1.4, 2.3.1.61
   CO2 + NADH + Succinyl-CoA -> 2-Oxoglutarate + CoA + NAD+  (cytoplasm)
   Genes: G000_RS22035 or G000_RS22030 or WP_004151782.1
   MetaNetX MNXR595

26. alcohol dehydrogenase (glycerol) (ALCD19), EC 1.1.1.1
   D-Glyceraldehyde + H+ + NADH <-> Glycerol + NAD+  (cytoplasm)
   Genes: G000_RS16050 or WP_004151427.1 or G000_RS05435 or G000_RS06215 or WP_002904422.1 or WP_004217197.1 or G000_RS16860 or G000_RS18030 or WP_002901714.1 or G000_RS02260 or WP_004177639.1 or WP_002901258.1 or G000_RS15145 or WP_004173216.1
   MetaNetX MNXR68334

27. alcohol dehydrogenase Propanal (ALCDPPAL)
   H+ + NADH + Propanal <-> NAD+ + 1-Propanol  (cytoplasm)
   Genes: G000_RS08170 or WP_004150927.1

28. Dihydroxyacetone phosphotransferase (DHAPT), EC 2.7.1.121
   glycerone + Phosphoenolpyruvate -> Dihydroxyacetone phosphate + Pyruvate  (cytoplasm)
   Genes: G000_RS08135 or G000_RS08135 or G000_RS08135 or G000_RS08140 or G000_RS08135 or G000_RS08145
   MetaNetX MNXR1539

29. Methylglyoxal Synthase (MGSA), EC 4.2.3.3
   Dihydroxyacetone phosphate -> methylglyoxal + phosphate  (cytoplasm)
   Genes: G000_RS20570 or WP_004176651.1
   Rhea 17940; KEGG R01016; MetaNetX MNXR101551

30. 2-Hydroxyethylenedicarboxylate hydro-lyase (HEDCHL)
   enol-Oxaloacetate <-> Acetylenedicarboxylate + H2O  (cytoplasm)
   Genes: WP_002915869.1

31. Lactaldehyde Dehydrogenase (LCADi), EC 1.2.1.22
   H2O + (S)-lactaldehyde + NAD+ -> 2 H+ + L-lactate + NADH  (cytoplasm)
   Genes: G000_RS04580 or G000_RS24910
   Rhea 14280; KEGG R01446; MetaNetX MNXR101018

32. S lactate acetaldehyde lyase formate forming (LACL)
   L-lactate -> Acetaldehyde + Formate  (cytoplasm)
   Genes: G000_RS26835 or G000_RS17640

33. L-Lactate dehydrogenase, irreversible (L_LACD)
   2 Ferricytochrome c + L-lactate -> 2 Ferrocytochrome C + 2 H+ + Pyruvate  (cytoplasm)
   Genes: G000_RS18010 or G000_RS05810 or G000_RS15430 or WP_002904491.1

34. L-Lactate dehydrogenase (ubiquinone) (L_LACD2), EC 1.1.2.3
   L-lactate + Ubiquinone-8 -> Pyruvate + Ubiquinol-8  (cytoplasm)
   Genes: G000_RS15430 or G000_RS05810 or WP_002904491.1 or G000_RS18010
   MetaNetX MNXR55668

35. L-Lactate dehydrogenase (menaquinone) (L_LACD3), EC 1.1.2.3
   L-lactate + Menaquinone 8 -> Menaquinol 8 + Pyruvate  (cytoplasm)
   Genes: G000_RS18010 or WP_002904491.1 or G000_RS05810 or G000_RS15430
   MetaNetX MNXR69304

36. Lactaldehyde reductase (glycolaldehyde) (LCAR2)
   glycolaldehyde + H+ + NADH <-> 1,2-Ethanediol + NAD+  (cytoplasm)
   Genes: WP_002882871.1 or WP_004151075.1 or G000_RS10065
   MetaNetX MNXR14888

37. Malic Enzyme (NADP) (ME2), EC 1.1.1.40
   L-malate + NADP+ -> CO2 + NADPH + Pyruvate  (cytoplasm)
   Genes: G000_RS12165
   Rhea 18256; KEGG R00216; MetaNetX MNXR101443

38. phosphoenolpyruvate carboxylase (PPC), EC 4.1.1.31
   CO2 + H2O + Phosphoenolpyruvate -> H+ + Oxaloacetate + phosphate  (cytoplasm)
   Genes: G000_RS04385 or WP_004151857.1

Genes: WP_002916589.1, G000_RS05075, WP_014342931.1, WP_002901243.1, WP_002915818.1, G000_RS09085, WP_004150814.1, WP_004152003.1, WP_004151568.1, WP_004151779.1, G000_RS10870, WP_004151035.1, G000_RS23085, G000_RS15145, G000_RS12205, WP_004200234.1, G000_RS12625, G000_RS25740, WP_004200174.1, WP_002915043.1, WP_002913195.1, G000_RS14705, G000_RS12720, WP_002915859.1, G000_RS15845, WP_002915869.1, G000_RS06780, G000_RS17440, G000_RS17650, WP_002920259.1, G000_RS20540, G000_RS22035, G000_RS22030, WP_004151782.1, G000_RS16050, WP_004151427.1, G000_RS05435, G000_RS06215, WP_002904422.1, WP_004217197.1, G000_RS16860, G000_RS18030, WP_002901714.1, G000_RS02260, WP_004177639.1, WP_002901258.1, WP_004173216.1, G000_RS08170, WP_004150927.1, G000_RS08135, G000_RS08140, G000_RS08145, G000_RS25125, G000_RS13290, WP_004200481.1, WP_004152035.1, G000_RS25620, G000_RS15565, WP_004200233.1, G000_RS26835, G000_RS17640, G000_RS04580, G000_RS24910, WP_002882871.1, WP_004151075.1, G000_RS10065, G000_RS16185, WP_004200207.1, WP_002907764.1, G000_RS18010, G000_RS05810, G000_RS15430, WP_002904491.1, G000_RS12165, G000_RS20570, WP_004176651.1, G000_RS14710, G000_RS20850, G000_RS21440, G000_RS11410, G000_RS20855, G000_RS21435, G000_RS25140, G000_RS20990, G000_RS04385, WP_004151857.1, G000_RS12715, WP_004200518.1, WP_002913722.1, G000_RS12450, WP_002896406.1